One subsystem of KBase model GCF_000067165.1, a genome-scale metabolic model of Sorangium cellulosum So ce56: 14 reactions and 17 genes.
The model file names no subsystems; reactions are grouped by the subsystem or pathway that their identifiers have in BiGG, VMH, KEGG or MetaCyc, so a group may be only a fragment of its pathway.

1. Nicotinamide ribonucleotide phosphohydrolase, EC 3.1.3.5
   H2O + Nicotinamide ribonucleotide → Phosphate + N-Ribosylnicotinamide  (cytosol)
   Genes: SCE_RS50160 and SCE_RS36110 and SCE_RS06410 and SCE_RS29615

2. N-Ribosylnicotinamide:orthophosphate ribosyltransferase, EC 2.4.2.1
   Phosphate + N-Ribosylnicotinamide ⇌ H+ + Nicotinamide + Ribose 1-phosphate  (cytosol)
   Genes: SCE_RS30115

3. Nicotinamide amidohydrolase, EC 3.5.1.19, 3.5.1.4
   H2O + Nicotinamide → NH3 + Niacin  (cytosol)
   Genes: SCE_RS19010 and SCE_RS12045

4. Nicotinate D-ribonucleoside:orthophosphate ribosyltransferase, EC 2.4.2.1
   Phosphate + Nicotinate D-ribonucleoside ⇌ H+ + Niacin + Ribose 1-phosphate  (cytosol)
   Genes: SCE_RS30115

5. Nicotinate D-ribonucleotide:diphosphate phosphoribosyltransferase, EC 2.4.2.11
   PPi + Nicotinate ribonucleotide ⇌ PRPP + Niacin  (cytosol)
   Genes: SCE_RS19015 and SCE_RS42510

6. Nicotinate-nucleotide:pyrophosphate phosphoribosyltransferase (carboxylating), EC 2.4.2.19
   H+ + PRPP + Quinolinate → CO2 + PPi + Nicotinate ribonucleotide  (cytosol)
   Genes: SCE_RS13190

7. Nicotinate D-ribonucleotide phosphohydrolase, EC 3.1.3.5
   H2O + Nicotinate ribonucleotide → Phosphate + Nicotinate D-ribonucleoside  (cytosol)
   Genes: SCE_RS50160 and SCE_RS36110 and SCE_RS06410 and SCE_RS29615

8. ATP:nicotinamide-nucleotide adenylyltransferase, EC 2.7.7.1, 2.7.7.18
   ATP + Nicotinate ribonucleotide ⇌ PPi + Deamido-NAD  (cytosol)
   Genes: SCE_RS12585

9. Deamido-NAD+:L-glutamine amido-ligase (AMP-forming), EC 6.3.5.1
   H2O + ATP + L-Glutamine + Deamido-NAD → NAD + PPi + AMP + L-Glutamate + 2 H+  (cytosol)
   Genes: SCE_RS46140

10. deamido-NAD+:ammonia ligase (AMP-forming), EC 6.3.1.5, 6.3.5.1
   ATP + NH3 + Deamido-NAD → NAD + PPi + AMP + 2 H+  (cytosol)
   Genes: SCE_RS19600 and SCE_RS46140

11. NADPH:NAD+ oxidoreductase (B-specific), EC 1.6.1.1, 1.6.1.2, 1.6.1.3
   NAD + NADPH ⇌ NADH + NADP  (cytosol)
   Genes: SCE_RS10275

12. ATP:NAD+ 2'-phosphotransferase, EC 2.7.1.23
   ATP + NAD ⇌ NADP + ADP + H+  (cytosol)
   Genes: SCE_RS42405

13. L-aspartate:oxygen oxidoreductase, EC 1.4.3.16
   O2 + L-Aspartate → H2O2 + H+ + Iminoaspartate  (cytosol)
   Genes: SCE_RS03355

14. glycerone phosphate:iminosuccinate alkyltransferase (cyclizing), EC 2.5.1.72
   Glycerone-phosphate + Iminoaspartate → 2 H2O + Phosphate + Quinolinate  (cytosol)
   Genes: SCE_RS38055

Subsystem: Nicotinate and nicotinamide metabolism